1163741.3 (emmamglass/PATHGENN): Lysine biosynthesis
Organism: Helicobacter pylori Shi169
10 reactions and 11 genes.
The model file names no subsystems; reactions are grouped by the subsystem or pathway that their identifiers have in BiGG, VMH, KEGG or MetaCyc, so a group may be only a fragment of its pathway.
The model names genes by KEGG entries, such as hhq:HPSH169_01225. These are probably homologs, not this organism's own genes.

1. N-Succinyl-LL-2,6-diaminoheptanedioate amidohydrolase (rxn01973_c), EC 3.5.1.18
   N-Succinyl-L-2,6-diaminopimelate + H2O <-> Succinate + LL-2,6-Diaminopimelate  (cytosol)
   Genes: hhq:HPSH169_01225

2. DAPE (rxn27789_c), EC 5.1.1.7
   LL-2,6-Diaminopimelate <-> meso-2,6-Diaminopimelate  (cytosol)
   Genes: hhq:HPSH169_02915

3. Udp-N-Acetylmuramoyl-L-Alanyl-D-Glutamate:(L)-Meso-2,6-Diaminoheptanedioate Gamma-Ligase (Adp-Forming) (rxn02011_c), EC 6.3.2.13
   meso-2,6-Diaminopimelate + UDP-N-acetylmuramoyl-L-alanyl-D-glutamate + ATP -> UDP-N-acetylmuramoyl-L-alanyl-D-gamma-glutamyl-meso-2-6-diaminopimelate + ADP + Phosphate + H+  (cytosol)
   Genes: hhq:HPSH169_07360

4. UDP-N-acetylmuramoyl-L-alanyl-D-glutamyl-meso-2,6-diaminopimeloyl-D-alanyl-D-alanine synthetase (rxn13914_c), EC 6.3.2.10, 6.3.2.15
   Ala-Ala + ATP + UDP-N-acetylmuramoyl-L-alanyl-D-gamma-glutamyl-meso-2-6-diaminopimelate <-> UDP-N-acetylmuramoyl-L-alanyl-D-glutamyl-6-carboxy-L-lysyl-D-alanyl- D-alanine + ADP + Phosphate + H+  (cytosol)
   Genes: hmo:HM1_1592 or hhq:HPSH169_03795 or thu:AC731_011185

5. DAP-decarboxylase (rxn27788_c), EC 4.1.1.20
   H+ + meso-2,6-Diaminopimelate -> CO2 + L-Lysine  (cytosol)
   Genes: hps:HPSH_01505

6. N6-(L-1,3-Dicarboxypropyl)-L-Lysine:Nad+ Oxidoreductase (L-Lysine-Forming) (rxn00510_c), EC 1.5.1.7
   Saccharopine + H2O + NAD <-> L-Lysine + NADH + 2-Oxoglutarate + H+  (cytosol)
   Genes: hps:HPSH_07735

7. N-Succinyl-L-2,6-Diaminoheptanedioate:2-Oxoglutarate Amino-Transferase (rxn03087_c), EC 2.6.1.17
   2-Oxoglutarate + N-Succinyl-L-2,6-diaminopimelate <-> N-Succinyl-L-2-amino-6-oxopimelate + L-Glutamate  (cytosol)
   Genes: hcl:NCTC13205_00032

8. Succinyl-Coa:2,3,4,5-Tetrahydropyridine-2,6-Dicarboxylate N-Succinyltransferase (rxn03031_c), EC 2.3.1.117
   H2O + Succinyl-CoA + tetrahydrodipicolinate <-> N-Succinyl-L-2-amino-6-oxopimelate + CoA  (cytosol)
   Genes: hps:HPSH_03730

9. (S)-2,3,4,5-tetrahydropyridine-2,6-dicarboxylate:NAD(P)+ oxidoreductase (rxn27816_c), EC 1.3.1.26
   tetrahydrodipicolinate + NAD <-> Dihydrodipicolinate + NADH + H+  (cytosol)
   Genes: hhq:HPSH169_02615

10. (S)-2,3,4,5-tetrahydropyridine-2,6-dicarboxylate:NAD(P)+ oxidoreductase (rxn27815_c), EC 1.3.1.26
   NADP + tetrahydrodipicolinate <-> NADPH + H+ + Dihydrodipicolinate  (cytosol)
   Genes: hhq:HPSH169_02615